AGORA2 Vibrio mimicus SX 4: Flavonoid, isoflavonoid, and polyphenol metabolism
Organism: Vibrio mimicus SX 4
25 reactions and 21 genes.

1. S-Adenosyl-L-methionine:zymosterol C-methyltransferase
   S-Adenosyl-L-methionine + zymosterol <=> S-Adenosyl-L-homocysteine + Fecosterol + H+  (cytosol)
   Genes: WP_000816220.1 or SX4_RS05965

2. S-Adenosyl-L-methionine: Cycloartenol Methyltransferase
   S-Adenosyl-L-methionine + Cycloartenol <=> 24-Methylenecycloartanol + S-Adenosyl-L-homocysteine + H+  (cytosol)
   Genes: WP_000816220.1 or SX4_RS05965

3. S-Adenosyl-L-methionine:cytochrome-c-L-lysine N6-methyltransferase
   Protein N6,N6-dimethyl-L-lysine + S-Adenosyl-L-methionine <=> Protein N6,N6,N6-trimethyl-L-lysine + S-Adenosyl-L-homocysteine  (cytosol)
   Genes: SX4_RS14385

4. S-Adenosyl-L-methionine:calmodulin-L-lysine N6-methyltransferase
   S-Adenosyl-L-methionine + Calmodulin L-lysine <=> S-Adenosyl-L-homocysteine + Calmodulin N6-methyl-L-lysine + H+  (cytosol)
   Genes: SX4_RS14385

5. S-adenosyl-L-methionine:16-methoxy-2,3-dihydro-3-hydroxytabersonine N-methyltransferase
   16-Methoxy-2,3-dihydro-3-hydroxytabersonine + S-Adenosyl-L-methionine <=> S-Adenosyl-L-homocysteine + Deacetoxyvindoline + H+  (cytosol)
   Genes: SX4_RS06355 or WP_000724411.1

6. S-Adenosyl-L-methionine:5,7,4-trihydroxyflavone 4-O-methyltransferase
   S-Adenosyl-L-methionine + Apigenin <=> Acacetin + S-Adenosyl-L-homocysteine + H+  (cytosol)
   Genes: WP_000935161.1

7. UDP-glucose:1,2-diacyl-3-O-(alpha-D-glucopyranosyl)-sn-glycerol (1->2) glucosyltransferase
   1,2-Diacyl-3-O-(alpha-D-glucopyranosyl)-sn-glycerol + UDPglucose <=> 1,2-Diacyl-3-O-(alpha-D-glucopyranosyl(1->2)-O-alpha-D- glucopyranosyl)sn-glycerol + H+ + UDP  (cytosol)
   Genes: WP_005509381.1

8. hydroxycinnamoyl-CoA:anthocyanidin 3,5-diglucoside 5-O-glucoside-6-O-hydroxycinnamoyltransferase
   Caffeoyl-CoA + Pelargonidin 3,5-di-beta-D-glucoside <=> CoA + H+ + Pelargonidin 3-glucoside 5-caffeoylglucoside  (cytosol)
   Genes: SX4_RS01145

9. hydroxycinnamoyl-CoA:anthocyanidin 3,5-diglucoside 5-O-glucoside-6-O-hydroxycinnamoyltransferase
   Caffeoyl-CoA + Delphinidin 3,5-diglucoside <=> CoA + Delphinidin 3-glucoside 5-caffoyl-glucoside + H+  (cytosol)
   Genes: SX4_RS01145

10. hydroxycinnamoyl-CoA:anthocyanidin 3,5-diglucoside 5-O-glucoside-6-O-hydroxycinnamoyltransferase
   4-coumaroyl-CoA(4-) + Pelargonidin 3,5-di-beta-D-glucoside <=> Pelargonidin 3-O-beta-D-glucoside 5-O-(6-coumaroyl-beta-D-glucoside) + CoA  (cytosol)
   Genes: SX4_RS01145

11. hydroxycinnamoyl-CoA:anthocyanidin 3,5-diglucoside 5-O-glucoside-6-O-hydroxycinnamoyltransferase
   4-coumaroyl-CoA(4-) + Delphinidin 3,5-diglucoside <=> Delphinidin 3-O-beta-D-glucoside 5-O-(6-coumaroyl-beta-D-glucoside) + CoA  (cytosol)
   Genes: SX4_RS01145

12. hydroxycinnamoyl-CoA:anthocyanidin 3,5-diglucoside 5-O-glucoside-6-O-hydroxycinnamoyltransferase
   Caffeoyl-CoA + Cyanin <=> Cyanidin 3-glucoside 5-caffeoylglucoside + CoA + H+  (cytosol)
   Genes: SX4_RS01145

13. hydroxycinnamoyl-CoA:anthocyanidin 3,5-diglucoside 5-O-glucoside-6-O-hydroxycinnamoyltransferase
   4-coumaroyl-CoA(4-) + Cyanin <=> Cyanidin 3-O-beta-D-glucoside 5-O-(6-coumaroyl-beta-D-glucoside) + CoA  (cytosol)
   Genes: SX4_RS01145

14. Kievitone-hydrate hydro-lyase
   Kievitone hydrate <=> H2O + Kievitone  (cytosol)
   Genes: SX4_RS06310

15. Malonyl-CoA:anthranilate N-malonyltransferase
   anthranilate + Malonyl-CoA <=> CoA + N-Malonylanthranilate  (cytosol)
   Genes: SX4_RS15630 or WP_000323001.1

16. (R)-mandelate:NAD+ 2-oxidoreductase
   NAD+ + (R)-Mandelate <=> Benzoylformate + H+ + NADH  (cytosol)
   Genes: SX4_RS16690 or SX4_RS17050 or DYA86_RS06820 [WP_000082622.1] or asd [WP_001263696.1]

17. Phaseollidin-hydrate hydro-lyase
   Phaseollidin hydrate <=> H2O + Phaseollidin  (cytosol)
   Genes: WP_000197046.1

18. quercetin:oxygen 2,3-oxidoreductase (decyclizing)
   O2 + Quercetin <=> 2-Protocatechoylphloroglucinolcarboxylate + carbon monoxide  (cytosol)
   Genes: WP_000588625.1

19. (R)-(+)-Citronellal:NAD+ Oxidoreductase
   H2O + NAD+ + (R)-(+)-Citronellal <=> Citronellate + 2 H+ + NADH  (cytosol)
   Genes: asd [WP_001263696.1] or DYA86_RS06820 [WP_000082622.1] or SX4_RS17050 or SX4_RS16690

20. (S)-(-)-Citronellal:NAD+ Oxidoreductase
   H2O + NAD+ + (S)-3,7-Dimethyloct-6-enal <=> Citronellate + 2 H+ + NADH  (cytosol)
   Genes: DYA86_RS06820 [WP_000082622.1] or SX4_RS17050 or SX4_RS16690 or asd [WP_001263696.1]

21. thiomorpholine-3-carboxylate:NADP+ 5,6-oxidoreductase
   NADP+ + Thiomorpholine 3-carboxylate <=> 3,4-Dehydrothiomorpholine-3-carboxylate + H+ + NADPH  (cytosol)
   Genes: WP_000690959.1

22. thiomorpholine-3-carboxylate:NAD+ 5,6-oxidoreductase
   NAD+ + Thiomorpholine 3-carboxylate <=> 3,4-Dehydrothiomorpholine-3-carboxylate + H+ + NADH  (cytosol)
   Genes: WP_000690959.1

23. UDPglucose:gibberellin 2-O-beta-D-glucosyltransferase
   Gibberellin 3 + UDPglucose <=> Gibberellin 2-O-beta-D-glucoside + H+ + UDP  (cytosol)
   Genes: WP_000705027.1 or SX4_RS10125

24. violaxanthin-neoxanthin isomerase (epoxide-opening)
   Violaxanthin <=> Neoxanthin  (cytosol)
   Genes: WP_000162567.1

25. violaxanthin-neoxanthin isomerase (epoxide-opening)
   9-cis-Neoxanthin <=> 9-cis-Violaxanthin  (cytosol)
   Genes: WP_000162567.1